# Phosphatidylethanolamine Biosynthesis PE(22:0/20:5(5Z,8Z,10E,14Z,17Z)-OH(12)) (SMP0127558)

Organism: Homo sapiens
Category: Metabolic

## Summary
Phosphatidylethanolamines (PE) are a class of phospholipids that incorporate a phosphoric acid headgroup into a diacylglycerol backbone. They are the second most abundant phospholipid in eukaryotic cell membranes, and contrary to phosphatidylcholine, it is concentrated with phosphatidylserine in the cell membrane's inner leaflet. In Homo sapiens, there exist two phosphatidylethanolamine biosynthesis pathways. In the visualization, all enzymes that are dark green in colour are membrane-localized. The first pathway synthesizes phosphatidylethanolamine from ethanolamine via the Kennedy pathway. First, the cytosol-localized enzyme choline/ethanolamine kinase catalyzes the conversion of choline into phosphocholine. Second, choline-phosphate cytidylyltransferase, localized to the endoplasmic reticulum membrane, catalyzes the conversion of phosphocholine to CDP-choline. Last, choline/ethanolaminephosphotransferase catalyzes phosphatidylcholine biosynthesis from CDP-choline. It requires either magnesium or manganese ions as cofactors. Phosphatidylethanolamine is also synthesized from phosphatidylserine at the mitochondrial inner membrane by phosphatidylserine decarboxylase. Phosphatidylserine, itself, is synthesized using a base-exchange reaction with phosphatidylcholine. This reaction is catalyzed by phosphatidylserine synthase which is located in the endoplasmic reticulum membrane.

## Reactions among these elements
1. Ethanolamine + Adenosine triphosphate => O-Phosphoethanolamine + Adenosine diphosphate + Hydrogen Ion; catalyst: Choline/ethanolamine kinase (CHKA)
2. Cytidine triphosphate + O-Phosphoethanolamine => Pyrophosphate + CDP-ethanolamine; catalyst: Ethanolamine-phosphate cytidylyltransferase (PCYT2)

## Proteins
Choline/ethanolamine kinase (CHKB, Q9Y259); Ethanolamine-phosphate cytidylyltransferase (PCYT2, Q99447); PhosphatidylSerine SYnthase; Choline/EthanolaminePhosphoTransferase

## Genes in the diagram
CHKA, PTDSS1, PISD, CEPT1

## Metabolites
Adenosine diphosphate; Adenosine triphosphate; Carbon dioxide; CDP-ethanolamine; Choline; Cytidine monophosphate; Cytidine triphosphate; Ethanolamine; Hydrogen Ion; L-Serine; O-Phosphoethanolamine; Phosphatidylcholine; Pyrophosphate

## References
PMID 22791820, PMID 10893425, PMID 19915674, PMID 1618328, PMID 16554811, PMID 15489334, PMID 9083101, PMID 14702039